Path2Models BMID000000141581: Taurine and hypotaurine metabolism
Organism: Methanothermobacter thermautotrophicus (strain ATCC 29096 / DSM 1053 / JCM 10044 / NBRC 100330 / Delta H)
2 reactions and 2 genes.
The model assigns no subsystems; reactions are grouped by the KEGG pathway of their KEGG reaction, so a group may be only a fragment of its pathway. Arrows are two-way because the pipeline did not curate directions.

1. L-Alanine:NAD+ oxidoreductase (deaminating), EC 1.4.1.1
   H2O + L-alanine zwitterion + NAD(+) ⇌ H(+) + NADH(2-) + NH4(+) + pyruvate  (intracellular)
   Genes: ala
   KEGG R00396

2. L-glutamate:NAD+ oxidoreductase (deaminating), EC 1.4.1.2, 1.4.1.3, 1.4.1.4
   H2O + NAD(+) + L-glutamate ⇌ H(+) + NADH(2-) + NH4(+) + 2-oxoglutarate  (intracellular)
   Genes: gntC
   KEGG R00243

Genes: ala, gntC